SRR9206447.asm1 (Gibbons-Lab/2021_microbiome_course_data): Nucleotide Salvage Pathway
Organism: an organism or community that the file does not name
125 reactions and 62 genes.
The model file names no subsystems; reactions are grouped by the subsystem or pathway that their identifiers have in BiGG, VMH, KEGG or MetaCyc, so a group may be only a fragment of its pathway.

- 2',3'-Cyclic UMP + H2O => 3 UMP + H+ in the periplasm. 2',3'-cyclic-nucleotide phosphodiesterase (UMP) (periplasm) (EC 3.1.4.16), encoded by k141_85_13. Rhea 27878, 27879; KEGG R03538; MetaNetX MNXR94723.
- 3 UMP + H2O => Phosphate + Uridine in the periplasm. 3'-nucleotidase (UMP) (periplasm) (EC 3.1.3.6), encoded by k141_85_13. Rhea 27890, 27891; KEGG R01877; MetaNetX MNXR94932.
- 2',3'-Cyclic CMP + H2O => 3 CMP + H+ in the periplasm. 2',3'-cyclic-nucleotide phosphodiesterase (CMP) (periplasm) (EC 3.1.4.16), encoded by k141_85_13. Rhea 27882, 27883; KEGG R03929; MetaNetX MNXR94724.
- 3 CMP + H2O => Cytidine + Phosphate in the periplasm. 3'-nucleotidase (CMP) (periplasm) (EC 3.1.3.6), encoded by k141_85_13. Rhea 27894, 27895; KEGG R02370; MetaNetX MNXR94934.
- 2',3'-Cyclic AMP + H2O => 3 AMP + H+ in the periplasm. 2',3'-cyclic-nucleotide phosphodiesterase (AMP) (periplasm) (EC 3.1.4.16), encoded by k141_85_13. Rhea 27886, 27887; KEGG R03537; MetaNetX MNXR94722.
- 3 AMP + H2O => Adenosine + Phosphate in the periplasm. 3'-nucleotidase (AMP) (periplasm) (EC 3.1.3.6), encoded by k141_85_13. Rhea 27898, 27899; KEGG R01562; MetaNetX MNXR94935.
- 2',3'-Cyclic GMP + H2O => Guanosine 3 phosphate + H+ in the periplasm. 2',3'-cyclic-nucleotide phosphodiesterase (GMP) (periplasm) (EC 3.1.4.16), encoded by k141_85_13. Rhea 27858, 27859; KEGG R05135; MetaNetX MNXR94725.
- Guanosine 3 phosphate + H2O => Guanosine + Phosphate in the periplasm. 3'-nucleotidase (GMP) (periplasm) (EC 3.1.3.6), encoded by k141_85_13. Rhea 27862, 27863; KEGG R02148; MetaNetX MNXR94936.
- AMP + ATP <=> 2 ADP in the cytosol. Adenylate kinase (EC 2.7.4.3), encoded by k141_98_112. Rhea 12973, 12974; KEGG R00127; MetaNetX MNXR95450.
- AMP + GTP <=> ADP + GDP in the cytosol. Adentylate kinase (GTP) (EC 2.7.4.10, 2.7.4.4), encoded by k141_98_112. Rhea 29863, 29864; MetaNetX MNXR95452.
- ATP => CAMP + Diphosphate in the cytosol. Adenylate cyclase (EC 4.6.1.1), no gene assigned. Rhea 15389, 15390; KEGG R00089; MetaNetX MNXR95444.
- CAMP + H2O => AMP + H+ in the cytosol. 3',5'-cyclic-nucleotide phosphodiesterase (EC 3.1.4.17, 3.1.4.53), encoded by k141_13_131. Rhea 25277, 25278; KEGG R00191; MetaNetX MNXR95886.
- AMP + H2O => Adenine + Alpha-D-Ribose 5-phosphate in the cytosol. AMP nucleosidase (EC 3.2.2.4), encoded by k141_24_129. MetaNetX MNXR95827.
- Adenine + 5-Phospho-alpha-D-ribose 1-diphosphate => AMP + Diphosphate in the cytosol. Adenine phosphoribosyltransferase (EC 2.4.2.7, 2.4.2.8), encoded by k141_101_21 or k141_109_162 or k141_1_10 or k141_98_111. Rhea 16609, 16610; KEGG R00190; MetaNetX MNXR95482.
- Adenosine + Phosphate <=> Adenine + Alpha-D-Ribose 1-phosphate in the cytosol. Purine-nucleoside phosphorylase (Adenosine) (EC 2.4.2.1), encoded by k141_81_170 or k141_93_10. Rhea 27642, 27643; KEGG R01561; MetaNetX MNXR103343.
- Deoxyadenosine + Phosphate <=> 2-Deoxy-D-ribose 1-phosphate + Adenine in the cytosol. Purine-nucleoside phosphorylase (Deoxyadenosine) (EC 2.4.2.1), encoded by k141_81_170 or k141_93_10. Rhea 27742, 27743; KEGG R02557; MetaNetX MNXR103344.
- Deoxyuridine + Phosphate <=> 2-Deoxy-D-ribose 1-phosphate + Uracil in the cytosol. Deoxyuridine phosphorylase (EC 2.4.2.1, 2.4.2.2, 2.4.2.3, 2.4.2.4), encoded by k141_81_170 or k141_93_10. Rhea 22824, 22825; KEGG R02484; MetaNetX MNXR97818.
- Deoxyguanosine + Phosphate <=> 2-Deoxy-D-ribose 1-phosphate + Guanine in the cytosol. Purine-nucleoside phosphorylase (Deoxyguanosine) (EC 2.4.2.1, 2.4.2.4), encoded by k141_81_170 or k141_93_10. Rhea 27738, 27739; KEGG R01969; MetaNetX MNXR103346.
- Deoxyinosine + Phosphate <=> 2-Deoxy-D-ribose 1-phosphate + Hypoxanthine in the cytosol. Purine-nucleoside phosphorylase (Deoxyinosine) (EC 2.4.2.1, 2.4.2.4), encoded by k141_81_170 or k141_93_10. Rhea 27750, 27751; KEGG R02748; MetaNetX MNXR103348.
- Phosphate + Thymidine <=> 2-Deoxy-D-ribose 1-phosphate + Thymine in the cytosol. Thymidine phosphorylase (EC 2.4.2.2, 2.4.2.4), encoded by k141_93_10. Rhea 16037, 16038; KEGG R01570; MetaNetX MNXR104887.
- Hypoxanthine + 5-Phospho-alpha-D-ribose 1-diphosphate => IMP + Diphosphate in the cytosol. Hypoxanthine phosphoribosyltransferase (Hypoxanthine) (EC 2.4.2.8), encoded by k141_98_111. Rhea 17973, 17974; KEGG R01132; MetaNetX MNXR100752.
- H2O + IMP => Inosine + Phosphate in the cytosol. 5'-nucleotidase (IMP) (EC 3.1.3.5, 3.1.3.99), encoded by k141_72_25. Rhea 27718, 27719; KEGG R01126; MetaNetX MNXR102030.
- Inosine + Phosphate <=> Hypoxanthine + Alpha-D-Ribose 1-phosphate in the cytosol. Purine-nucleoside phosphorylase (Inosine) (EC 2.4.2.1, 2.4.2.15), encoded by k141_81_170 or k141_93_10. Rhea 27646, 27647; KEGG R01863; MetaNetX MNXR103347.
- Guanosine + Phosphate <=> Guanine + Alpha-D-Ribose 1-phosphate in the cytosol. Purine-nucleoside phosphorylase (Guanosine) (EC 2.4.2.1, 2.4.2.15), encoded by k141_81_170 or k141_93_10. Rhea 13233, 13234; KEGG R02147; MetaNetX MNXR103345.
- Guanine + H2O + H+ => Ammonium + Xanthine in the cytosol. Guanine deaminase (EC 3.5.4.3), encoded by k141_20_38. Rhea 14665, 14666; KEGG R01676; MetaNetX MNXR100464.
- Phosphate + Xanthosine <=> Alpha-D-Ribose 1-phosphate + Xanthine in the cytosol. Purine-nucleoside phosphorylase (Xanthosine) (EC 2.4.2.-, 2.4.2.1), encoded by k141_93_10. Rhea 27638, 27639; KEGG R02297; MetaNetX MNXR103349.
- 5-Phospho-alpha-D-ribose 1-diphosphate + Xanthine => Diphosphate + Xanthosine 5'-phosphate in the cytosol. Xanthine phosphoribosyltransferase (EC 2.4.2.22, 2.4.2.8), encoded by k141_1_10 or k141_98_111. Rhea 10800, 10801; KEGG R02142; MetaNetX MNXR105243.
- H2O + Xanthosine 5'-phosphate => Phosphate + Xanthosine in the cytosol. 5'-nucleotidase (XMP) (EC 3.1.3.5), encoded by k141_17_292 or k141_72_25 or k141_85_13. Rhea 28530, 28531; KEGG R02719; MetaNetX MNXR102029.
- Guanine + 5-Phospho-alpha-D-ribose 1-diphosphate => GMP + Diphosphate in the cytosol. Guanine phosphoribosyltransferase (EC 2.4.2.22, 2.4.2.7, 2.4.2.8), encoded by k141_101_21 or k141_109_162 or k141_98_111. Rhea 25424, 25425; KEGG R01229; MetaNetX MNXR100409.
- ATP + GMP <=> ADP + GDP in the cytosol. Guanylate kinase (GMP:ATP) (EC 2.7.4.8), encoded by k141_123_126. Rhea 20780, 20781; KEGG R00332; MetaNetX MNXR100144.
- GMP + H2O => Guanosine + Phosphate in the cytosol. 5'-nucleotidase (GMP) (EC 3.1.3.5), encoded by k141_17_292 or k141_72_25 or k141_85_13. Rhea 27714, 27715; KEGG R01227; MetaNetX MNXR100381.
- 5,6-dihydrouracil + NAD+ <=> H+ + NADH + Uracil in the cytosol. Dihydrouracil dehydrogenase (NAD) (EC 1.3.1.1), encoded by k141_98_36. Rhea 20189, 20190; KEGG R00977; MetaNetX MNXR97816.
- 5-Phospho-alpha-D-ribose 1-diphosphate + Uracil => Diphosphate + UMP in the cytosol. Uracil phosphoribosyltransferase (EC 2.4.2.9), encoded by k141_94_32. Rhea 13017, 13018; KEGG R00966; MetaNetX MNXR105142.
- H2O + UMP => Phosphate + Uridine in the cytosol. 5'-nucleotidase (UMP) (EC 3.1.3.5), encoded by k141_17_292 or k141_72_25. Rhea 29359, 29360; KEGG R00963; MetaNetX MNXR102032.
- ATP + Uridine => ADP + H+ + UMP in the cytosol. Uridine kinase  ATPUridine (EC 2.7.1.213, 2.7.1.48), encoded by k141_16_12 or k141_86_80. Rhea 16825, 16826; KEGG R00964; MetaNetX MNXR105162.
- ATP + UMP <=> ADP + UDP in the cytosol. UMP kinase (EC 2.7.4.14, 2.7.4.22, 2.7.4.4), encoded by k141_123_227 or k141_27_98 or k141_98_34 or (k141_123_227 and k141_27_98). Rhea 24400, 24401; KEGG R00158; MetaNetX MNXR105118.
- GTP + Uridine => GDP + H+ + UMP in the cytosol. Uridine kinase (GTP:Uridine) (EC 2.7.1.48), encoded by k141_16_12 or k141_86_80. Rhea 27650, 27651; KEGG R00968; MetaNetX MNXR105163.
- 2 ATP + H+ => P1,P4-Bis(5'-adenosyl) tetraphosphate + Diphosphate in the cytosol. Ap4A synthetase (EC 2.7.7), encoded by k141_123_287 or k141_44_47. Rhea 34935, 34936; MetaNetX MNXR95858.
- P1,P4-Bis(5'-adenosyl) tetraphosphate + H2O => 2 ADP + 2 H+ in the cytosol. Ap4A hydrolase (EC 3.6.1.41), no gene assigned. Rhea 24252, 24253; KEGG R00125; MetaNetX MNXR95856.
- ATP + H2O + H+ => ITP + Ammonium in the cytosol. ATP amine hydrolysis (spontaneous) (EC 3.5.4.17, 3.5.4.18), spontaneous (no gene). Rhea 13037, 13038; KEGG R00088; MetaNetX MNXR96130.
- AMP + ITP <=> ADP + IDP in the cytosol. Adentylate kinase (ITP), encoded by k141_98_112. Rhea 29867, 29868; MetaNetX MNXR95453.
- H2O + ITP => H+ + IDP + Phosphate in the cytosol. Nucleoside-triphosphatase (ITP) (EC 3.6.1.5), encoded by k141_27_90. Rhea 28330, 28331; KEGG R00719; MetaNetX MNXR100892.
- H2O + ITP => H+ + IMP + Diphosphate in the cytosol. Nucleoside triphosphate pyrophosphorylase (itp) (EC 3.6.1.-, 3.6.1.8, 3.6.1.9), encoded by k141_68_39 or k141_98_75. Rhea 29399, 29400; KEGG R00720; MetaNetX MNXR102056.
- Cytosine + H2O + H+ => Ammonium + Uracil in the cytosol. Cytosine deaminase (EC 3.5.4.1), encoded by k141_27_106. Rhea 20605, 20606; KEGG R00974; MetaNetX MNXR96927.
- ATP + CMP <=> ADP + CDP in the cytosol. Cytidylate kinase (CMP) (EC 2.7.4.14, 2.7.4.25), encoded by k141_123_227 or k141_98_34. Rhea 11600, 11601; KEGG R00512; MetaNetX MNXR97047.
- ATP + CDP <=> ADP + CTP in the cytosol. Nucleoside-diphosphate kinase (ATP:CDP) (EC 2.7.4.6), encoded by k141_17_90 or k141_98_112. Rhea 25237, 25238; KEGG R00570; MetaNetX MNXR101936.
- CTP + H2O => CDP + H+ + Phosphate in the cytosol. Nucleoside-triphosphatase (CTP) (EC 3.6.1.15, 3.6.1.5), encoded by k141_27_90. Rhea 29387, 29388; KEGG R00569; MetaNetX MNXR102045.
- CDP + H+ + Phosphoenolpyruvate => CTP + Pyruvate in the cytosol. Pyruvate kinase(4) (EC 2.7.1.40), encoded by k141_94_83. KEGG R00572; MetaNetX MNXR103373.
- CTP + H2O => CMP + H+ + Diphosphate in the cytosol. Nucleoside triphosphate pyrophosphorylase (ctp) (EC 3.6.1.65, 3.6.1.8, 3.6.1.9), encoded by k141_17_137 or k141_98_75. Rhea 27762, 27763; KEGG R00515; MetaNetX MNXR102053.
- CTP + Reduced thioredoxin => DCTP + H2O + Oxidized thioredoxin in the cytosol. Ribonucleoside triphosphate reductase  CTP (EC 1.17.4.2), encoded by k141_123_39 or k141_27_111. KEGG R02022; MetaNetX MNXR104076.
- DCTP + H2O + H+ => DUTP + Ammonium in the cytosol. DCTP deaminase (EC 3.5.4.13), encoded by k141_13_77. Rhea 22680, 22681; KEGG R02325; MetaNetX MNXR97201.
- DUTP + H2O => DUMP + H+ + Diphosphate in the cytosol. DUTP diphosphatase (EC 3.6.1.-, 3.6.1.23, 3.6.1.9), encoded by k141_24_342 or k141_34_10 or k141_98_75. Rhea 10248, 10249; KEGG R02100; MetaNetX MNXR97822.
- DUMP + H2O => Deoxyuridine + Phosphate in the cytosol. 5'-nucleotidase (dUMP) (EC 3.1.3.5, 3.1.3.89), encoded by k141_17_292. Rhea 29355, 29356; KEGG R02102; MetaNetX MNXR102028.
- ATP + Deoxyuridine => ADP + DUMP + H+ in the cytosol. Deoxyuridine kinase (ATP:Deoxyuridine) (EC 2.7.1.145, 2.7.1.21), encoded by k141_27_67. Rhea 28206, 28207; KEGG R02099; MetaNetX MNXR97817.
- DUMP + 5,10-Methylenetetrahydrofolate => 7,8-Dihydrofolate + DTMP in the cytosol. Thymidylate synthase (EC 2.1.1.45), encoded by k141_123_214. Rhea 12104, 12105; KEGG R02101; MetaNetX MNXR104889.
- ATP + DTMP <=> ADP + DTDP in the cytosol. DTMP kinase (EC 2.7.4.12, 2.7.4.13, 2.7.4.9), no gene assigned. Rhea 13517, 13518; KEGG R02094; MetaNetX MNXR97804.
- ATP + DTDP <=> ADP + DTTP in the cytosol. Nucleoside-diphosphate kinase (ATP:dTDP) (EC 2.7.4.6), encoded by k141_17_90 or k141_98_112. Rhea 27682, 27683; KEGG R02093; MetaNetX MNXR101937.
- DTTP + H2O => DTMP + H+ + Diphosphate in the cytosol. Nucleoside triphosphate pyrophosphorylase (dttp) (EC 3.6.1.19, 3.6.1.9), encoded by k141_103_16 or k141_98_75. Rhea 28534, 28535; KEGG R11323; MetaNetX MNXR97809.
- DTMP + H2O => Phosphate + Thymidine in the cytosol. 5'-nucleotidase (dTMP) (EC 3.1.3.35, 3.1.3.5, 3.1.3.89), encoded by k141_17_292 or k141_72_25. Rhea 11080, 11081; KEGG R01569; MetaNetX MNXR102035.
- ATP + Thymidine => ADP + DTMP + H+ in the cytosol. Thymidine kinase (ATP:thymidine) (EC 2.7.1.145, 2.7.1.21), encoded by k141_27_67. Rhea 19129, 19130; KEGG R01567; MetaNetX MNXR104885.
- ATP + DUMP <=> ADP + DUDP in the cytosol. Uridylate kinase (dUMP) (EC 2.7.4.13, 2.7.4.4, 2.7.4.9), encoded by k141_123_227 or k141_27_98. Rhea 30655, 30656; KEGG R02098; MetaNetX MNXR105160.
- ATP + DUDP <=> ADP + DUTP in the cytosol. Nucleoside-diphosphate kinase (ATP:dUDP) (EC 2.7.4.6), encoded by k141_17_90 or k141_98_112. Rhea 28582, 28583; KEGG R02331; MetaNetX MNXR101938.
- ATP + DCDP <=> ADP + DCTP in the cytosol. Nucleoside-diphosphate kinase (ATP:dCDP) (EC 2.7.4.6), encoded by k141_17_90 or k141_98_112. Rhea 27678, 27679; KEGG R02326; MetaNetX MNXR101939.
- DCTP + H2O => DCMP + H+ + Diphosphate in the cytosol. Nucleoside triphosphate pyrophosphorylase (dctp) (EC 3.6.1.12, 3.6.1.65, 3.6.1.9), encoded by k141_17_137 or k141_98_75. Rhea 22636, 22637; KEGG R01668; MetaNetX MNXR97203.
- ATP + DCMP <=> ADP + DCDP in the cytosol. Cytidylate kinase (dCMP) (EC 2.7.4.13, 2.7.4.14, 2.7.4.25), encoded by k141_123_227. Rhea 25094, 25095; KEGG R01665; MetaNetX MNXR97053.
- DCMP + H2O => Deoxycytidine + Phosphate in the cytosol. 5'-nucleotidase (dCMP) (EC 3.1.3.5, 3.1.3.89), encoded by k141_17_292 or k141_72_25. Rhea 29363, 29364; KEGG R01664; MetaNetX MNXR102033.
- Deoxycytidine + H2O + H+ => Deoxyuridine + Ammonium in the cytosol. Deoxycytidine deaminase (EC 3.5.4.5), encoded by k141_13_77. Rhea 13433, 13434; KEGG R02485; MetaNetX MNXR97207.
- CTP + Flavodoxin (reduced) - obsolete => DCTP + Flavodoxin (oxidized) - obsolete + H2O in the cytosol. Ribonucleoside-triphosphate reductase (CTP) (flavodoxin), encoded by (k141_10_31 and k141_123_39) or (k141_123_39 and k141_20_31) or (k141_10_31 and k141_123_39 and k141_123_40) or (k141_123_39 and k141_123_40 and k141_20_31). MetaNetX MNXR104077.
- CDP + Reduced thioredoxin => DCDP + H2O + Oxidized thioredoxin in the cytosol. Ribonucleoside-diphosphate reductase (CDP) (EC 1.17.4.1), encoded by k141_27_111 or k141_6_7 or k141_86_45 or k141_99_8. KEGG R02024; MetaNetX MNXR104064.
- 2 GTP => Cyclic diguanosine monophosphate + 2 Diphosphate in the cytosol. Diguanylate cyclase, encoded by k141_104_125 or k141_106_2 or k141_10_38 or k141_30_6 or k141_77_23. MetaNetX MNXR97353.
- GTP + 2 H2O => GMP + 2 H+ + 2 Phosphate in the cytosol. GTP diphosphohydrolase (EC 3.6.1.5), encoded by k141_72_30. MetaNetX MNXR100458.
- GTP + H2O + H+ => Ammonium + XTP in the cytosol. GTP amine hydrolysis (spontaneous), spontaneous (no gene). MetaNetX MNXR100459.
- H2O + XTP => H+ + Diphosphate + Xanthosine 5'-phosphate in the cytosol. Nucleoside triphosphate pyrophosphorylase (xtp) (EC 3.6.1.-, 3.6.1.66), encoded by k141_68_39 or k141_98_75. Rhea 28610, 28611; KEGG R02720; MetaNetX MNXR102051.
- GTP => 3',5'-Cyclic GMP + Diphosphate in the cytosol. Guanylate cyclase (EC 4.6.1.1, 4.6.1.2), encoded by k141_10_38 or k141_94_9. Rhea 13665, 13666; KEGG R00434; MetaNetX MNXR100463.
- 3',5'-Cyclic GMP + H2O => GMP + H+ in the cytosol. 3',5'-cyclic-nucleotide phosphodiesterase (EC 3.1.4.17, 3.1.4.35), encoded by k141_13_131. Rhea 16957, 16958; KEGG R01234; MetaNetX MNXR100078.
- 5-Phosphoguanylyl(3->5)guanosine + H2O => 2 GMP + H+ in the cytosol. Linear diguanylate phosphodiesterase, no gene assigned. MetaNetX MNXR101036.
- ATP + GDP <=> ADP + GTP in the cytosol. Nucleoside-diphosphate kinase (ATP:GDP) (EC 2.7.4.6), encoded by k141_17_90 or k141_98_112. Rhea 27686, 27687; KEGG R00330; MetaNetX MNXR96119.
- ATP + UDP <=> ADP + UTP in the cytosol. Nucleoside-diphosphate kinase (ATP:UDP) (EC 2.7.4.6), encoded by k141_17_90 or k141_98_112. Rhea 25098, 25099; KEGG R00156; MetaNetX MNXR101935.
- H2O + UTP => H+ + Diphosphate + UMP in the cytosol. Nucleoside triphosphate pyrophosphorylase (utp) (EC 3.6.1.8, 3.6.1.9), encoded by k141_103_16 or k141_98_75. Rhea 29395, 29396; KEGG R00662; MetaNetX MNXR102055.
- Reduced thioredoxin + UTP => DUTP + H2O + Oxidized thioredoxin in the cytosol. Ribonucleoside triphosphate reductase  UTP (EC 1.17.4.2), encoded by k141_123_39 or k141_27_111. KEGG R02023; MetaNetX MNXR104079.
- Flavodoxin (reduced) - obsolete + UTP => DUTP + Flavodoxin (oxidized) - obsolete + H2O in the cytosol. Ribonucleoside-triphosphate reductase (UTP) (flavodoxin), encoded by (k141_10_31 and k141_123_39) or (k141_123_39 and k141_20_31) or (k141_10_31 and k141_123_39 and k141_123_40) or (k141_123_39 and k141_123_40 and k141_20_31). MetaNetX MNXR104080.
- ATP + H+ + Nicotinate D-ribonucleotide <=> Deamino-NAD+ + Diphosphate in the cytosol. Nicotinate-nucleotide adenylyltransferase (EC 2.7.7.1, 2.7.7.18), encoded by k141_123_128. Rhea 22860, 22861; KEGG R03005; MetaNetX MNXR101978.
- H2O + Xanthosine 5'-phosphate => Phosphate + Xanthosine in the periplasm. 5'-nucleotidase (XMP) (EC 3.1.3.5), encoded by k141_85_13. Rhea 28530, 28531; KEGG R02719; MetaNetX MNXR102029.
- H2O + IMP => Inosine + Phosphate in the periplasm. 5'-nucleotidase (IMP) (EC 3.1.3.5, 3.1.3.99), encoded by k141_85_13. Rhea 27718, 27719; KEGG R01126; MetaNetX MNXR102030.
- DIMP C10H12N4O7P + H2O => Deoxyinosine + Phosphate in the periplasm. 5'-nucleotidase (dIMP) (periplasm), encoded by k141_85_13. Rhea 29383, 29384; MetaNetX MNXR102031.
- DUMP + H2O => Deoxyuridine + Phosphate in the periplasm. 5'-nucleotidase (dUMP) (EC 3.1.3.5, 3.1.3.89), encoded by k141_85_13. Rhea 29355, 29356; KEGG R02102; MetaNetX MNXR102028.
- H2O + UMP => Phosphate + Uridine in the periplasm. 5'-nucleotidase (UMP) (EC 3.1.3.5), encoded by k141_85_13. Rhea 29359, 29360; KEGG R00963; MetaNetX MNXR102032.
- DCMP + H2O => Deoxycytidine + Phosphate in the periplasm. 5'-nucleotidase (dCMP) (EC 3.1.3.5, 3.1.3.89), encoded by k141_85_13. Rhea 29363, 29364; KEGG R01664; MetaNetX MNXR102033.
- CMP + H2O => Cytidine + Phosphate in the cytosol. 5'-nucleotidase (CMP) (EC 3.1.3.5, 3.1.3.91), encoded by k141_17_292 or k141_72_25. Rhea 29367, 29368; KEGG R00511; MetaNetX MNXR102034.
- Cytidine + H2O + H+ => Ammonium + Uridine in the cytosol. Cytidine deaminase (EC 3.5.4.5), encoded by k141_108_28. Rhea 16069, 16070; KEGG R01878; MetaNetX MNXR97039.
- ATP + Cytidine => ADP + CMP + H+ in the cytosol. ATP:cytidine 5'-phosphotransferase (EC 2.7.1.213, 2.7.1.48), encoded by k141_16_12 or k141_86_80. Rhea 24674, 24675; KEGG R00513; MetaNetX MNXR97041.
- Cytidine + GTP => CMP + GDP + H+ in the cytosol. Cytidine kinase (GTP) (EC 2.7.1.213, 2.7.1.48), encoded by k141_16_12 or k141_86_80. Rhea 28162, 28163; KEGG R00517; MetaNetX MNXR97042.
- DTMP + H2O => Phosphate + Thymidine in the periplasm. 5'-nucleotidase (dTMP) (EC 3.1.3.35, 3.1.3.5, 3.1.3.89), encoded by k141_85_13. Rhea 11080, 11081; KEGG R01569; MetaNetX MNXR102035.
- DAMP + H2O => Deoxyadenosine + Phosphate in the periplasm. 5'-nucleotidase (dAMP) (EC 3.1.3.5, 3.1.3.89), encoded by k141_85_13. Rhea 29371, 29372; KEGG R02088; MetaNetX MNXR102036.
- AMP + H2O => Adenosine + Phosphate in the cytosol. 5'-nucleotidase (AMP) (EC 3.1.3.5), encoded by k141_17_292 or k141_72_25 or k141_85_13. Rhea 29375, 29376; KEGG R00183; MetaNetX MNXR102037.
- Adenosine + H2O + H+ => Inosine + Ammonium in the cytosol. Adenosine deaminase (EC 3.5.4.4), encoded by k141_27_106. Rhea 24408, 24409; KEGG R01560; MetaNetX MNXR95432.
- Adenosine + ATP => ADP + AMP + H+ in the cytosol. Adenosine kinase (EC 2.7.1.20, 2.7.1.74), encoded by k141_94_40 or k141_98_112. Rhea 20824, 20825; KEGG R00185; MetaNetX MNXR95456.
- DGMP + H2O => Deoxyguanosine + Phosphate in the periplasm. 5'-nucleotidase (dGMP) (EC 3.1.3.5, 3.1.3.89), encoded by k141_85_13. Rhea 29379, 29380; KEGG R01968; MetaNetX MNXR102038.
- GTP + H2O => GDP + H+ + Phosphate in the cytosol. Nucleoside-triphosphatase (GTP) (EC 3.6.1.15, 3.6.1.5, 3.6.5.1, 3.6.5.2, 3.6.5.3, 3.6.5.4, 3.6.5.5, 3.6.5.6), encoded by k141_109_14 or k141_27_82 or k141_27_90 or k141_35_38 or k141_72_7 or (k141_27_170 and k141_35_26 and k141_35_38 and k141_68_39). Rhea 19669, 19670; KEGG R00335; MetaNetX MNXR102043.
- GTP + H2O => GMP + H+ + Diphosphate in the cytosol. Nucleoside triphosphate pyrophosphorylase (gtp) (EC 3.6.1.-, 3.6.1.8, 3.6.1.9), encoded by k141_94_56 or k141_98_75. Rhea 29391, 29392; KEGG R00426; MetaNetX MNXR102052.
- ATP + H2O => AMP + H+ + Diphosphate in the cytosol. Nucleoside triphosphate pyrophosphorylase (atp) (EC 3.6.1.8, 3.6.1.9), encoded by k141_98_75. Rhea 14245, 14246; KEGG R00087; MetaNetX MNXR102054.
- GTP + H2O => Guanosine + Inorganic triphosphate in the cytosol. Nucleoside triphosphate tripolyhydrolase, encoded by k141_34_11. Rhea 30559, 30560; MetaNetX MNXR102058.
- H+ + Phosphoenolpyruvate + UDP => Pyruvate + UTP in the cytosol. Pyruvate kinase(2) (EC 2.7.1.40), encoded by k141_94_83. KEGG R00659; MetaNetX MNXR103372.
- GDP + H+ + Phosphoenolpyruvate => GTP + Pyruvate in the cytosol. Pyruvate kinase(3) (EC 2.7.1.40), encoded by k141_94_83. Rhea 30295, 30296; KEGG R00430; MetaNetX MNXR100460.
- ADP + Reduced thioredoxin => DADP + H2O + Oxidized thioredoxin in the cytosol. Ribonucleoside-diphosphate reductase (ADP) (EC 1.17.4.1), encoded by k141_27_111 or k141_6_7 or k141_86_45 or k141_99_8. KEGG R02017; MetaNetX MNXR104060.
- ATP + DAMP <=> ADP + DADP in the cytosol. Deoxyadenylate kinase (EC 2.7.4.11, 2.7.4.13, 2.7.4.3), encoded by k141_98_112. Rhea 23100, 23101; KEGG R01547; MetaNetX MNXR96117.
- ATP + DADP <=> ADP + DATP in the cytosol. Nucleoside-diphosphate kinase (ATP:dADP) (EC 2.7.4.6), encoded by k141_17_90 or k141_98_112. Rhea 27674, 27675; KEGG R01137; MetaNetX MNXR101940.
- DATP + H2O + H+ => DITP(4-) + Ammonium in the cytosol. DATP amine hydrolysis (spontaneous), spontaneous (no gene). MetaNetX MNXR97174.
- DITP(4-) + H2O => DIDP; 2'-deoxyinosine-5'-diphosphate(3-) + H+ + Phosphate in the cytosol. Nucleoside-triphosphatase (dITP), encoded by k141_68_39. Rhea 30859, 30860; MetaNetX MNXR102040.
- DITP(4-) + H2O => DIMP C10H12N4O7P + H+ + Diphosphate in the cytosol. Nucleoside triphosphate pyrophosphorylase (ditp) (EC 3.6.1.-, 3.6.1.66), encoded by k141_68_39 or k141_98_75. Rhea 28342, 28343; KEGG R03531; MetaNetX MNXR102050.
- DIMP C10H12N4O7P + H2O => Deoxyinosine + Phosphate in the cytosol. 5'-nucleotidase (dIMP), no gene assigned. Rhea 29383, 29384; MetaNetX MNXR102031.
- DATP + H2O => DAMP + H+ + Diphosphate in the cytosol. Nucleoside triphosphate pyrophosphorylase (datp) (EC 3.6.1.19, 3.6.1.9), encoded by k141_98_75. Rhea 28334, 28335; MetaNetX MNXR97173.
- DAMP + H2O => Deoxyadenosine + Phosphate in the cytosol. 5'-nucleotidase (dAMP) (EC 3.1.3.5, 3.1.3.89), encoded by k141_17_292 or k141_72_25 or k141_85_13. Rhea 29371, 29372; KEGG R02088; MetaNetX MNXR102036.
- Deoxyadenosine + H2O + H+ => Deoxyinosine + Ammonium in the cytosol. Deoxyadenosine deaminase (EC 3.5.4.4), encoded by k141_27_106. Rhea 28190, 28191; KEGG R02556; MetaNetX MNXR97076.
- GDP + Reduced thioredoxin => DGDP + H2O + Oxidized thioredoxin in the cytosol. Ribonucleoside-diphosphate reductase (GDP) (EC 1.17.4.1), encoded by k141_27_111 or k141_6_7 or k141_86_45 or k141_99_8. KEGG R02019; MetaNetX MNXR104062.
- ATP + DGMP <=> ADP + DGDP in the cytosol. Deoxyguanylate kinase (dGMP:ATP) (EC 2.7.4.12, 2.7.4.13, 2.7.4.8), encoded by k141_123_126. Rhea 12697, 12698; KEGG R02090; MetaNetX MNXR97320.
- ATP + DGDP <=> ADP + DGTP in the cytosol. Nucleoside-diphosphate kinase (ATP:dGDP) (EC 2.7.4.6), encoded by k141_17_90 or k141_98_112. Rhea 27690, 27691; KEGG R01857; MetaNetX MNXR96118.
- DGTP + H2O => DGMP + H+ + Diphosphate in the cytosol. Nucleoside triphosphate pyrophosphorylase (dgtp) (EC 3.6.1.-, 3.6.1.19, 3.6.1.9), encoded by k141_94_56 or k141_98_75. Rhea 28362, 28363; KEGG R01855; MetaNetX MNXR102049.
- DGMP + H2O => Deoxyguanosine + Phosphate in the cytosol. 5'-nucleotidase (dGMP) (EC 3.1.3.5, 3.1.3.89), encoded by k141_17_292 or k141_72_25 or k141_85_13. Rhea 29379, 29380; KEGG R01968; MetaNetX MNXR102038.
- DGTP + H2O => Deoxyguanosine + Inorganic triphosphate in the cytosol. Nucleoside triphosphate tripolyhydrolase (EC 3.1.5.1), encoded by k141_34_11. Rhea 15193, 15194; KEGG R01856; MetaNetX MNXR102057.
- Reduced thioredoxin + UDP => DUDP + H2O + Oxidized thioredoxin in the cytosol. Ribonucleoside-diphosphate reductase (UDP) (EC 1.17.4.1), encoded by k141_27_111 or k141_6_7 or k141_86_45 or k141_99_8. KEGG R02018; MetaNetX MNXR104066.
- ATP + Reduced thioredoxin => DATP + H2O + Oxidized thioredoxin in the cytosol. Ribonucleoside triphosphate reductase  ATP (EC 1.17.4.2), encoded by k141_123_39 or k141_27_111. KEGG R02014; MetaNetX MNXR104070.
- ATP + Flavodoxin (reduced) - obsolete => DATP + Flavodoxin (oxidized) - obsolete + H2O in the cytosol. Ribonucleoside-triphosphate reductase (ATP) (flavodoxin), encoded by (k141_10_31 and k141_123_39) or (k141_123_39 and k141_20_31) or (k141_10_31 and k141_123_39 and k141_123_40) or (k141_123_39 and k141_123_40 and k141_20_31). MetaNetX MNXR104071.
- GTP + Reduced thioredoxin => DGTP + H2O + Oxidized thioredoxin in the cytosol. Ribonucleoside triphosphate reductase  GTP (EC 1.17.4.2), encoded by k141_123_39 or k141_27_111. KEGG R02020; MetaNetX MNXR104073.
- Flavodoxin (reduced) - obsolete + GTP => DGTP + Flavodoxin (oxidized) - obsolete + H2O in the cytosol. Ribonucleoside-triphosphate reductase (GTP) (flavodoxin), encoded by (k141_10_31 and k141_123_39) or (k141_123_39 and k141_20_31) or (k141_10_31 and k141_123_39 and k141_123_40) or (k141_123_39 and k141_123_40 and k141_20_31). MetaNetX MNXR104074.

Genes: k141_85_13, k141_27_106, k141_98_112, k141_94_40, k141_101_21, k141_109_162, k141_1_10, k141_98_111, k141_24_129, k141_123_287, k141_44_47, k141_108_28, k141_16_12, k141_86_80, k141_123_227, k141_98_34, k141_13_77, k141_123_126, k141_104_125, k141_106_2, k141_10_38, k141_30_6, k141_77_23, k141_98_36, k141_27_67, k141_81_170, k141_93_10, k141_24_342, k141_34_10, k141_98_75, k141_72_30, k141_94_9, k141_20_38, k141_17_90, k141_123_128, k141_17_292, k141_72_25, k141_27_90, k141_68_39, k141_109_14, k141_27_82, k141_35_38, k141_72_7, k141_27_170, k141_35_26, k141_94_56, k141_17_137, k141_103_16, k141_34_11, k141_13_131, k141_94_83, k141_27_111, k141_6_7, k141_86_45, k141_99_8, k141_123_39, k141_10_31, k141_20_31, k141_123_40, k141_123_214, k141_27_98, k141_94_32